1437008.3 (emmamglass/Bacterial_Pathogens_GENRE_Database): Arginine and proline metabolism
Organism: Streptococcus pyogenes STAB1102
13 reactions and 15 genes.
The model file names no subsystems; reactions are grouped by the subsystem or pathway that their identifiers have in BiGG, VMH, KEGG or MetaCyc, so a group may be only a fragment of its pathway.
Identifiers like car:cauri_1343 are KEGG genes, often of other species, which seem to stand in for this genome's matching genes.

1. L-Ornithine Ammonia-Lyase (Cyclizing; L-Proline-Forming) (rxn00471_c), EC 4.3.1.12
   Ornithine => L-Proline + NH3  (cytosol)
   Genes: car:cauri_1343

2. 1-pyrroline-5-carboxylate reductase (rxn38909_c), EC 1.5.1.2
   NADP + L-Proline <=> 1-Pyrroline-5-carboxylate + NADPH + 2 H+  (cytosol)
   Genes: fpla:A4U99_07255 or spg:SpyM3_0088

3. 1-pyrroline-5-carboxylate reductase (rxn38910_c), EC 1.5.1.2
   NAD + L-Proline <=> NADH + 2 H+ + 1-Pyrroline-5-carboxylate  (cytosol)
   Genes: fpla:A4U99_07255 or spg:SpyM3_0088

4. Proline Racemase (rxn00933_c), EC 5.1.1.4
   L-Proline => D-Proline  (cytosol)
   Genes: hdi:HDIA_0807

5. 4-Guanidinobutanamide amidohydrolase (rxn38142_c), EC 3.5.1.4
   4-Guanidinobutanamide + H2O => 4-Guanidinobutanoate + NH3  (cytosol)
   Genes: vei:Veis_0353 or lagg:B0E33_10030 or spg:SpyM3_0618 or spyh:L897_08485

6. HPROa (rxn30397_c), EC 1.5.1.2
   trans-4-Hydroxy-L-proline + NAD <=> 3-Hydroxy-L-1-pyrroline-5-carboxylate + NADH + 2 H+  (cytosol)
   Genes: fpla:A4U99_07255 or spg:SpyM3_0088

7. L-hydroxyproline dehydrogenase (NADP) (rxn30398_c), EC 1.5.1.2
   NADP + trans-4-Hydroxy-L-proline <=> NADPH + 2 H+ + 3-Hydroxy-L-1-pyrroline-5-carboxylate  (cytosol)
   Genes: fpla:A4U99_07255 or spg:SpyM3_0088

8. ARGININE-DEIMINASE-RXN (rxn33448_c), EC 3.5.3.6
   H2O + L-Arginine => Citrulline + NH3  (cytosol)
   Genes: spy:SPy_1547

9. Creatinine amidohydrolase (rxn01374_c), EC 3.5.2.10
   Creatinine + H2O <=> Creatine  (cytosol)
   Genes: crs:FQB35_12790

10. ATP-L-glutamate 5-phosphotransferase (rxn38123_c), EC 2.7.2.11
   ATP + L-Glutamate <=> ADP + L-Glutamyl 5-phosphate  (cytosol)
   Genes: spy:SPy_1672

11. Glutamate-5-Semialdehyde Dehydrogenase, Glyoxysome (rxn34567_c), EC 1.2.1.41
   L-Glutamyl 5-phosphate + NADPH + H+ => L-Glutamate5-semialdehyde + NADP + Phosphate  (cytosol)
   Genes: sph:MGAS10270_Spy1488 or stz:SPYALAB49_001413

12. Urea-1-carboxylate amidohydrolase (rxn00002_c), EC 3.5.1.54
   Allophanate + H2O + 3 H+ => 2 CO2 + 2 NH3  (cytosol)
   Genes: ndp:E2C04_14660

13. Carbamoyl-phosphate:L-ornithine carbamoyltransferase (rxn28051_c), EC 2.1.3.3
   Ornithine + Carbamoylphosphate => Phosphate + H+ + Citrulline  (cytosol)
   Genes: spy:SPy_1544

Genes: car:cauri_1343, vei:Veis_0353, lagg:B0E33_10030, spg:SpyM3_0618, spyh:L897_08485, fpla:A4U99_07255, spg:SpyM3_0088, sph:MGAS10270_Spy1488, stz:SPYALAB49_001413, spy:SPy_1547, crs:FQB35_12790, spy:SPy_1672, ndp:E2C04_14660, spy:SPy_1544, hdi:HDIA_0807